Biotin metabolism in Salmonella enterica subsp enterica serovar Enteritidis str 648899 3 17
Subsystem of AGORA2 Salmonella enterica subsp enterica serovar Enteritidis str 648899 3 17, a genome-scale metabolic model of Salmonella enterica subsp enterica serovar Enteritidis str 648899 3 17, version 2.01. It holds 19 reactions and 13 genes.

- L-alanine + H+ + Pimeloyl-CoA ⇌ 8-Amino-7-oxononanoate + CO2 + CoA in the cytosol. 8-amino-7-oxononanoate synthase (EC 2.3.1.47), no gene assigned. MetaNetX MNXR733.
- 8-Amino-7-oxononanoate + S-Adenosyl-L-methionine ⇌ S-Adenosyl-4-methylthio-2-oxobutanoate + 7,8-Diaminononanoate in the cytosol. adenosylmethionine-8-amino-7-oxononanoate transaminase (EC 2.6.1.62), encoded by 984221.3.4163.peg. MetaNetX MNXR700.
- ATP + CO2 + 7,8-Diaminononanoate → ADP + Dethiobiotin + 3 H+ + phosphate in the cytosol. dethiobiotin synthase (EC 6.3.3.3), encoded by 984221.3.2680.peg or 984221.3.4158.peg. MetaNetX MNXR1455.
- S-Adenosyl-L-methionine + Dethiobiotin + Sulfur → Biotin + 5-Deoxyadenosine + H+ + L-methionine in the cytosol. Biotin synthase (EC 2.8.1.6), encoded by 984221.3.4162.peg. MetaNetX MNXR81823.
- Biotin amide + H2O ⇌ Biotin + Ammonium in the cytosol. Biotin-amide amidohydrolase, encoded by SEEE9317_RS31210 or WP_000800208.1.
- d-biotin d-sulfoxide + H+ + NADH → Biotin + H2O + NAD+ in the cytosol. Biotin sulfoxide reductase (EC 1.-.-.-), encoded by SEEE9317_RS43150 or WP_000148453.1. MetaNetX MNXR26767.
- d-biotin d-sulfoxide + H+ + NADPH → Biotin + H2O + NADP+ in the cytosol. Biotin sulfoxide reductase (EC 1.-.-.-), encoded by SEEE9317_RS43150 or WP_000148453.1. MetaNetX MNXR26768.
- Holocarboxylase (biotin covalent bound to Lys residue of apoC) + ATP + Bicarbonate → ADP + Carboxybiotin-carboxyl-carrier protein + H+ + phosphate in the cytosol. biotin-carboxyl-carrier-protein:carbon-dioxide ligase (ADP-forming), encoded by (SEEE9317_RS41740 and unknown gene and SEEE9317_RS41735 and SEEE9317_RS44400) or WP_000815603.1.
- Biocytin + H2O → Biotin + L-lysine in the cytosol. Biotinidase (Biotin) (EC 3.5.1.12), encoded by WP_000800208.1 or SEEE9317_RS31210. MetaNetX MNXR96331.
- S-Adenosyl-L-methionine + Malonyl-CoA → S-Adenosyl-L-homocysteine + Malonyl-CoA methyl ester in the cytosol. Malonyl-CoA methyltransferase BioC (EC 2.1.1.197), no gene assigned.
- H+ + Malonyl-[acyl-carrier protein] + Malonyl-CoA methyl ester → 3-ketoglutaryl-ACP methyl ester + CO2 + CoA in the cytosol. Malonyl-CoA condensation catalyzed by FabH, no gene assigned.
- 3-ketoglutaryl-ACP methyl ester + H+ + NADPH → 3-hydroxyglutaryl-ACP methyl ester + NADP+ in the cytosol. 3-ketoacyl-ACP-reductase (FabG), no gene assigned.
- 3-hydroxyglutaryl-ACP methyl ester → Enoylglutaryl-ACP methyl ester + H2O in the cytosol. 3-hydroxyacyl-ACP-dehydratase (FabZ), no gene assigned.
- Enoylglutaryl-ACP methyl ester + H+ + NADPH → Glutaryl-ACP methyl ester + NADP+ in the cytosol. Enoyl-ACP-reductase (FabI), no gene assigned.
- Glutaryl-ACP methyl ester + H+ + Malonyl-[acyl-carrier protein] → 3-ketopimeloyl-ACP methyl ester + acyl carrier protein + CO2 in the cytosol. Glutaryl-ACP condensation catalyzed by FabB or FabF, no gene assigned.
- 3-ketopimeloyl-ACP methyl ester + H+ + NADPH → 3-hydroxypimeloyl-ACP methyl ester + NADP+ in the cytosol. 3-ketoacyl-ACP-reductase (FabG), no gene assigned.
- 3-hydroxypimeloyl-ACP methyl ester → Enoylpimeloyl-ACP methyl ester + H2O in the cytosol. 3-hydroxyacyl-ACP-dehydratase (FabZ), no gene assigned.
- Enoylpimeloyl-ACP methyl ester + H+ + NADPH → NADP+ + Pimeloyl-ACP methyl ester in the cytosol. Enoyl-ACP-reductase (FabI), no gene assigned.
- H2O + Pimeloyl-ACP methyl ester → H+ + methanol + Pimeloyl-ACP in the cytosol. Cleavage of ester from pimeloyl-ACP methyl ester (BioH) (EC 3.1.1.85), encoded by 984221.3.3200_4.peg.